LPL_RA9 (Devlin-Moyer/macaw): glycolysis III (from glucose)
Organism: Lactiplantibacillus plantarum WCFS1
10 reactions and 12 genes.

- 2-phospho-D-glycerate <-> phosphoenolpyruvate + H2O in the system. enolase;phosphoglycerate enolase;phosphopyruvate hydratase (EC 4.2.1.11), encoded by lp_0792 or lp_1920.
- ADP + phosphoenolpyruvate + H+ -> ATP + pyruvate in the system. pyruvate kinase (EC 2.7.1.40), encoded by lp_1897.
- ATP + D-Glucose -> ADP + D-glucose-6-phosphate + H+ in the system. alpha-D-glucopyranose 6-kinase;ATP:D-glucose 6-phosphotransferase;glucokinase;hexokinase (EC 2.7.1.1, 2.7.1.2), encoded by lp_1573.
- D-glucose-6-phosphate <-> beta-D-fructofuranose 6-phosphate in the system. phosphoglucose isomerase;glucose-6-phosphate isomerase;Glucose-6-phosphate isomerase;glucose 6-phosphate isomerase;phosphohexose isomerase (EC 5.3.1.9), encoded by lp_2502.
- ATP + beta-D-fructofuranose 6-phosphate -> ADP + fructose 1,6-bisphosphate + H+ in the system. 6-phosphofructokinase;6-phosphofructose kinase (EC 2.7.1.11), encoded by lp_1898.
- fructose 1,6-bisphosphate <-> glycerone phosphate + D-glyceraldehyde 3-phosphate in the system. D-fructose-1,6-bisphosphate D-glyceraldehyde-3-phosphate-lyase (glycerone-phosphate-forming);fructose-bisphosphate aldolase;fructose bisphosphate aldolase;fructose-1,6-bisphosphate aldolase;fructose-1,6-biphosphate aldolase;fructose-1,6-phosphate aldolase (EC 4.1.2.13), encoded by lp_0330.
- D-glyceraldehyde 3-phosphate <-> glycerone phosphate in the system. triosephosphate isomerase;triose-phosphate isomerase;D-glyceraldehyde-3-phosphate aldose-ketose-isomerase;triose phosphate isomerase (EC 5.3.1.1), encoded by lp_0791.
- D-glyceraldehyde 3-phosphate + NAD+ + phosphate <-> 3-phospho-D-glyceroyl-phosphate + NADH + H+ in the system. glyceraldehyde-3-phosphate dehydrogenase;glyceraldehyde 3-phosphate dehydrogenase;NAD+-dependent glyceraldehyde-3-phosphate dehydrogenase;NAD-dependent glyceraldehyde-3-phosphate dehydrogenase (EC 1.2.1.12), encoded by lp_0789.
- ATP + 3-phospho-D-glycerate <-> ADP + 3-phospho-D-glyceroyl-phosphate in the system. phosphoglycerate kinase;3-phosphoglycerate kinase (EC 2.7.2.3), encoded by lp_0790.
- 2-phospho-D-glycerate <-> 3-phospho-D-glycerate in the system. 2,3-bisphosphoglycerate-dependent phosphoglycerate mutase (EC 5.4.2.11), encoded by lp_0597 or lp_3170.